Ubiquinone and other terpenoid-quinone biosynthesis in Arabidopsis thaliana
Subsystem of Model Exported from COBRA Toolbox (emilpaulitz/PCM), a genome-scale metabolic model of Arabidopsis thaliana. It holds 18 reactions and 14 genes.

reaction | equation | compartment | EC | gene rule | PMID
phytyl-diphosphate:homogentisate phytyltransferase (decarboxylating) | [PR010401] Phytyl_diphosphate + Homogentisate → CO2, carbon dioxide + Diphosphate, Pyrophosphate + 2-Methyl-6-phytylquinol | chloroplast | 2.5.1.115 | HPT1 [At2g18950] | -
S-adenosyl-L-methionine:2-methyl-6-phytyl-1,4-benzoquinol C3-methyltransferase | S-Adenosylmethionine + 2-Methyl-6-phytylquinol ⇌ Adenosylhomocysteine + H+, proton + 2,3-Dimethyl-5-phytylquinol | chloroplast | 2.1.1.295 | APG1 [At3g63410] | -
S-adenosyl-L-methionine:2-phytyl-1,4-naphthoquinol C-methyltransferase | S-Adenosylmethionine + Demethylphylloquinol ⇌ Adenosylhomocysteine + H+, proton + Phylloquinol | chloroplast | 2.1.1.329 | MENG [At1g23360] | -
chorismate hydroxymutase | 2 H+, proton + Chorismate ⇌ Isochorismate | chloroplast | 5.4.4.2 | ICS2 [At1g18870] or EDS16 [At1g74710] | -
2-succinyl-5-enolpyruvyl-6-hydroxy-3-cyclohexene-1-carboxylate synthase | alpha-Ketoglutarate, 2-Oxoglutarate + 2 H+, proton + Isochorismate → CO2, carbon dioxide + 2-Succinyl-5-enolpyruvyl-6-hydroxy-3-cyclohexene-1-carboxylate | chloroplast | 2.2.1.9 | At1g68890/At1g68900 | -
2-succinyl-6-hydroxy-2,4-cyclohexadiene-1-carboxylate synthase | 2-Succinyl-5-enolpyruvyl-6-hydroxy-3-cyclohexene-1-carboxylate → Pyruvate + H+, proton + (1R,6R)-6-Hydroxy-2-succinylcyclohexa-2,4-diene-1-carboxylate | chloroplast | 4.2.99.20 | At1g68890/At1g68900 | -
O-succinylbenzoate:CoA ligase (AMP-forming) | Adenosine 5-triphosphate + CoA + 3 H+, proton + 2-Succinylbenzoate → Diphosphate, Pyrophosphate + Adenosine 5-monophosphate + 2-Succinylbenzoyl-CoA | chloroplast | 6.2.1.26 | AAE14 [At1g30520] | -
4-(2-carboxyphenyl)-4-oxobutanoyl-CoA dehydratase (cyclizing) | 2-Succinylbenzoyl-CoA → H2O, water + 1,4-Dihydroxy-2-naphthoyl-CoA | chloroplast | 4.1.3.36 | GRMZM2G060156_T01.CDS or GRMZM2G060156_T02.CDS | -
NADPH:demethylphylloquinone oxidoreductase | NADPH + H+, proton + 2-Phytyl-1,4-naphthoquinone ⇌ NADP+ + Demethylphylloquinol | chloroplast | 1.6.5.12 | NDC1 [At5g08740] | -
S-adenosyl-L-methionine:6-geranylgeranyl-2-methylbenzene-1,4-diol C3-methyltransferase | S-Adenosylmethionine + 6-Geranylgeranyl-2-methylbenzene-1,4-diol ⇌ Adenosylhomocysteine + H+, proton + 6-Geranylgeranyl-2,3-dimethylbenzene-1,4-diol | chloroplast | 2.1.1.295 | APG1 [At3g63410] | -
NADH:phylloquinone oxidoreductase | NADH + H+, proton + Phylloquinone → NAD+ + Phylloquinol | chloroplast | 1.6.5.2 | - | -
(1R,6R)-6-hydroxy-2-succinylcyclohexa-2,4-diene-1-carboxylate hydrolyase (2-succinylbenzoate-forming) | (1R,6R)-6-Hydroxy-2-succinylcyclohexa-2,4-diene-1-carboxylate → H2O, water + 2-Succinylbenzoate | chloroplast | 4.2.1.113 | At1g68890/At1g68900 | -
gamma-tocopherol lyase (decyclizing) | 2,3-Dimethyl-5-phytylquinol ⇌ gamma-Tocopherol | chloroplast | 5.5.1.24 | VTE1 [At4g32770] | -
S-adenosyl-L-methionine:gamma-tocopherol 5-O-methyltransferase | S-Adenosylmethionine + gamma-Tocopherol → Adenosylhomocysteine + H+, proton + alpha-Tocopherol | chloroplast | 2.1.1.95 | G-TMT [At1g64970] | -
delta-tocopherol lyase (decyclizing) | 2-Methyl-6-phytylquinol ⇌ delta-Tocopherol | chloroplast | 5.5.1.24 | VTE1 [At4g32770] | -
S-adenosyl-L-methionine:delta-tocopherol 5-O-methyltransferase | S-Adenosylmethionine + delta-Tocopherol → Adenosylhomocysteine + H+, proton + beta-Tocopherol | chloroplast | 2.1.1.95 | G-TMT [At1g64970] | -
geranylgeranyl-diphosphate:homogentisate geranylgeranyltransferase | Geranylgeranyl_diphosphate + Homogentisate → CO2, carbon dioxide + Diphosphate, Pyrophosphate + 6-Geranylgeranyl-2-methylbenzene-1,4-diol | chloroplast | 2.5.1.116 | Os06g0646900 | -
phytyl-diphosphate:2-carboxy-1,4-naphthoquinone phytyltransferase | [PR010401] Phytyl_diphosphate + 2-Carboxy-1,4-naphthoquinone → CO2, carbon dioxide + Diphosphate, Pyrophosphate + 2-Phytyl-1,4-naphthoquinone | chloroplast | 2.5.1.130 | ABC4 [At1g60600] | -